Ascorbate and aldarate metabolism in Arabidopsis thaliana
Subsystem of Model Exported from COBRA Toolbox (sysbiolux/ISB705MetabolicNetworkModeling), a genome-scale metabolic model of Arabidopsis thaliana. It holds 14 reactions and 20 genes.

1. GME (GDP-D-MANNOSE 3',5'-EPIMERASE), GDP-mannose 3,5-epimerase, NAD binding , catalytic (R00889_c), EC 5.1.3.18, 5.1.3.-
   GDP-mannose <=> GDP-L-galactose  (unknownCompartment3)
   Genes: GME [AT5G28840]

2. GME (GDP-D-MANNOSE 3',5'-EPIMERASE); GDP-mannose 3,5-epimerase/ NAD binding / catalytic (R07673_c), EC 5.1.3.18, 5.1.3.-
   GDP-L-gulose <=> GDP-L-galactose  (unknownCompartment3)
   Genes: GME [AT5G28840]

3. VTC2 (VITAMIN C DEFECTIVE 2)  [SP:Q8RWE8_ARATH] (R07678_c)
   GDP-L-galactose + Orthophosphate_c => GDP + L-Galactose 1-phosphate  (unknownCompartment3)
   Genes: VTC2 [AT4G26850]

4. VTC4; 3'(2'),5'-bisphosphate nucleotidase/ L-galactose-1-phosphate phosphatase/ inositol or phosphatidylinositol phosphatase (R07674_c), EC 3.1.3.25, 3.1.3.-
   H2O_c + L-Galactose 1-phosphate => L-Galactose + Orthophosphate_c  (unknownCompartment3)
   Genes: VTC4 [AT3G02870]

5. L-galactose dehydrogenase (L-GalDH) (R07675_c), EC 1.1.1.122
   L-Galactose + NAD+ => H+_c + L-Galactono-1,4-lactone + NADH  (unknownCompartment3)
   Genes: AT4G33670

6. monodehydroascorbate reductase, putative (mitochondrial) (R00095_c), EC 1.6.5.4
   2 Ascorbate_c + NAD+ <=> H+_c + 2 Monodehydroascorbate_c + NADH  (unknownCompartment3)
   Genes: MDHAR [AT3G09940] or MDAR4 [AT3G27820] or MDAR1 [AT3G52880] or ATMDAR2 [AT5G03630]

7. aldehyde dehydrogenase, mitochondrial (ALDH3) (R02957_c), EC 1.2.1.3
   D-Glucuronolactone + 2 H2O_c + NAD+ <=> D-Glucarate + H+_c + NADH  (unknownCompartment3)
   Genes: ALDH2B7 [AT1G23800] or ALDH7B4 [AT1G54100] or ALDH2B4 [AT3G48000] or ALDH3I1 [AT4G34240]

8. L-galactono-1,4-lactone dehydrogenase, putative (R00640_c), EC 1.3.2.3
   2 Ferricytochrome c + L-Galactono-1,4-lactone => Ascorbate_c + 2 Ferrocytochrome c  (unknownCompartment3)
   Genes: GLDH [AT3G47930]

9. multi-copper oxidase type I family protein (R00068_c), EC 1.10.3.3
   2 Ascorbate_c + Oxygen_c => 2 H2O_c + 2 L-Dehydroascorbate_c  (unknownCompartment3)
   Genes: sks12 [AT1G55570] or AT5G21100

10. 2,3-biphosphoglycerate-independent phosphoglycerate mutase family protein / phosphoglyceromutase family protein (R04515_c), EC 4.1.1.-
   (4R,5S)-4,5,6-Trihydroxy-2,3-dioxohexanoate + H2O_c <=> CO2_c + L-Xylonate  (unknownCompartment3)
   Genes: AT4G09520

11. 2,3-biphosphoglycerate-independent phosphoglycerate mutase family protein / phosphoglyceromutase family protein (R04784_c), EC 4.1.1.-
   (4R,5S)-4,5,6-Trihydroxy-2,3-dioxohexanoate + H2O_c <=> CO2_c + L-Lyxonate  (unknownCompartment3)
   Genes: AT4G09520

12. ATGLDH (L-GALACTONO-1,4-LACTONE DEHYDOROGENASE); FAD binding / catalytic/ oxidoreductase (R07679N_c), EC 1.3.2.3
   Ascorbate_c + 2 Ferricytochrome c => 2 Ferrocytochrome c + 2 H+_c + L-Dehydroascorbate_c  (unknownCompartment3)
   Genes: GLDH [AT3G47930]

13. MIOX1 (MYO-INISITOL OXYGENASE), oxidoreductase (R01184_c), EC 1.13.99.1
   Oxygen_c + myo-Inositol => D-Glucuronate + H2O_c  (unknownCompartment3)
   Genes: MIOX1 [AT1G14520] or MIOX2 [AT2G19800] or MIOX4 [AT4G26260] or MIOX5 [AT5G56640]

14. GME (GDP-D-MANNOSE 3',5'-EPIMERASE); GDP-mannose 3,5-epimerase/ NAD binding / catalytic (R07672_c), EC 5.1.3.18, 5.1.3.-
   GDP-mannose <=> GDP-L-gulose  (unknownCompartment3)
   Genes: GME [AT5G28840]